# Metabolic pathways - Providencia lanzhouensis (part 8 of 8)
KEGG pathway plaz01100
Organism: Providencia lanzhouensis (Prokaryotes > Bacteria > Enterobacteria > Providencia)
Genes are placed on KEGG's reference pathway by orthology. The organism may not use every step.

[Further reactions]
  R-S-Cysteinylglycine <=> S-Substituted L-cysteine. R-S-Cysteinylglycine + H2O <=> S-Substituted L-cysteine + Glycine (R04951, EC 3.4.11.1, 3.4.11.2, 3.4.11.23, 3.4.13.-). Catalysed by leucyl aminopeptidase: pepA; aminopeptidase N: pepN; dipeptidase D: pepD; PepB aminopeptidase: pepB.
  Glutathione disulfide <=> Glutathione. 2 Glutathione + NADP+ <=> Glutathione disulfide + NADPH + H+ (R00115, EC 1.8.1.7). Catalysed by glutathione reductase (NADPH): gorA (ACIH2S_01535).
  Glutathione disulfide <=> Glutathione. Hydrogen peroxide + 2 Glutathione <=> Glutathione disulfide + 2 H2O (R00274, EC 1.11.1.9). Catalysed by glutathione peroxidase: ACIH2S_07730.
  Tetrathionate <=> Thiosulfate. Tetrathionate + 2 e- <=> 2 Thiosulfate (R10150). Catalysed by tetrathionate reductase subunit A: ttrA (ACIH2S_06835); tetrathionate reductase subunit B: ttrB (ACIH2S_06825); tetrathionate reductase subunit C: ttrC (ACIH2S_06830).
  Nitroalkane <=> Nitrite. Ethylnitronate + Oxygen + Reduced FMN <=> Acetaldehyde + Nitrite + FMN + H2O (R00025, EC 1.13.12.16). Catalysed by nitronate monooxygenase: ACIH2S_01515.
  (R)-Malate <=> Pyruvate. (R)-Malate + NAD+ <=> Pyruvate + CO2 + NADH + H+ (R00215, EC 1.1.1.83). Catalysed by tartrate dehydrogenase/decarboxylase / D-malate dehydrogenase: ACIH2S_02925.
  4-Hydroxy-2-oxoglutarate <=> Glyoxylate. 4-Hydroxy-2-oxoglutarate <=> Pyruvate + Glyoxylate (R00470, EC 4.1.3.42). Catalysed by 2-dehydro-3-deoxyphosphogluconate aldolase / (4S)-4-hydroxy-2-oxoglutarate aldolase: ACIH2S_01990.
  L-Asparagine <=> L-Aspartate. ATP + L-Aspartate + Ammonia <=> AMP + Diphosphate + L-Asparagine (R00483, EC 6.3.1.1). Catalysed by aspartate--ammonia ligase: asnA (ACIH2S_00280).
  L-Asparagine <=> L-Aspartate. L-Asparagine + H2O <=> L-Aspartate + Ammonia (R00485, EC 3.5.1.1). Catalysed by L-asparaginase: ansB (ACIH2S_06380), ansA (ACIH2S_10080); L-asparaginase / beta-aspartyl-peptidase: ACIH2S_13610.
  Nitrile <=> Ammonia. Nitrile + 2 H2O <=> Carboxylate + Ammonia (R00540, EC 3.5.5.1). Catalysed by nitrilase: ACIH2S_02325.
  ITP <=> IDP. ITP + H2O <=> IDP + Orthophosphate (R00719, EC 3.6.1.73). Catalysed by inosine/xanthosine triphosphatase: yjjX (ACIH2S_03520).
  ITP <=> IMP. ITP + H2O <=> IMP + Diphosphate (R00720, EC 3.6.1.66). Catalysed by XTP/dITP diphosphohydrolase: rdgB; nucleoside triphosphate diphosphatase: mazG.
  ITP <=> IDP. ATP + IDP <=> ADP + ITP (R00722, EC 2.7.4.6). Catalysed by nucleoside-diphosphate kinase: ndk.
  Ethanol <=> Acetaldehyde. Ethanol + NAD+ <=> Acetaldehyde + NADH + H+ (R00754, EC 1.1.1.1). Catalysed by acetaldehyde dehydrogenase / alcohol dehydrogenase: adhE.
  D-Ribose <=> D-Ribose 5-phosphate. ATP + D-Ribose <=> ADP + D-Ribose 5-phosphate (R01051, EC 2.7.1.15). Catalysed by ribokinase: rbsK (ACIH2S_00315), rbsK (ACIH2S_02495).
  ADP-ribose <=> D-Ribose 5-phosphate. ADP-ribose + H2O <=> AMP + D-Ribose 5-phosphate (R01054, EC 3.6.1.13, 3.6.1.-). Catalysed by ADP-ribose diphosphatase: nudF (ACIH2S_15710); ADP compounds hydrolase: nudE (ACIH2S_00465).
  Butanal <=> Butanoyl-CoA. Butanal + CoA + NAD+ <=> Butanoyl-CoA + NADH + H+ (R01172, EC 1.2.1.10). Catalysed by acetaldehyde dehydrogenase (acetylating): ACIH2S_16995; acetaldehyde dehydrogenase / alcohol dehydrogenase: adhE.
  O-Acetyl-L-homoserine <=> L-Homocysteine. O-Acetyl-L-homoserine + Hydrogen sulfide <=> L-Homocysteine + Acetate (R01287, EC 2.5.1.49). Catalysed by O-acetylhomoserine (thiol)-lyase: ACIH2S_02230.
  5-Methylcytosine <=> Thymine. 5-Methylcytosine + H2O <=> Thymine + Ammonia (R01411, EC 3.5.4.1). Catalysed by cytosine/creatinine deaminase: ACIH2S_00760.
  Cob(I)alamin <=> Cobamide coenzyme. ATP + Cob(I)alamin <=> Triphosphate + Cobamide coenzyme (R01492, EC 2.5.1.17). Catalysed by cob(I)alamin adenosyltransferase: cobO.
  Deoxycytidine <=> dCMP. dCMP + H2O <=> Deoxycytidine + Orthophosphate (R01664, EC 3.1.3.5, 3.1.3.89). Catalysed by 5'-nucleotidase: ACIH2S_11345; 5'/3'-nucleotidase: surE; 5'-deoxynucleotidase: yfbR; 5'-nucleotidase / UDP-sugar diphosphatase: ushA.
  Pyridoxal <=> Pyridoxamine. Pyridoxamine + H2O + Oxygen <=> Pyridoxal + Ammonia + Hydrogen peroxide (R01710, EC 1.4.3.5). Catalysed by pyridoxamine 5'-phosphate oxidase: pdxH.
  Pyridoxal <=> Pyridoxine. Pyridoxine + Oxygen <=> Pyridoxal + Hydrogen peroxide (R01711, EC 1.4.3.5). Catalysed by pyridoxamine 5'-phosphate oxidase: pdxH.
  (R)-S-Lactoylglutathione <=> (R)-Lactate. (R)-S-Lactoylglutathione + H2O <=> Glutathione + (R)-Lactate (R01736, EC 3.1.2.6). Catalysed by hydroxyacylglutathione hydrolase: gloB (ACIH2S_04065), ACIH2S_06530.
  O-Acetyl-L-homoserine <=> L-Homoserine. Acetyl-CoA + L-Homoserine <=> CoA + O-Acetyl-L-homoserine (R01776, EC 2.3.1.31). Catalysed by homoserine O-succinyltransferase/O-acetyltransferase: metA.
  Glutathionylspermidine <=> Spermidine + Glutathione. ATP + Glutathione + Spermidine <=> ADP + Orthophosphate + Glutathionylspermidine (R01917, EC 6.3.1.8). Catalysed by glutathionylspermidine amidase/synthetase: gss (ACIH2S_09575).
  Glutathionylspermidine <=> Spermidine + Glutathione. Glutathionylspermidine + H2O <=> Glutathione + Spermidine (R01918, EC 3.5.1.78). Catalysed by glutathionylspermidine amidase/synthetase: gss.
  O-Acetyl-L-homoserine <=> L-Homocysteine. O-Acetyl-L-homoserine + Thiosulfate + Thioredoxin + H+ <=> L-Homocysteine + Sulfite + Thioredoxin disulfide + Acetate (R02026). Catalysed by cystathionine gamma-synthase: metB; O-acetylhomoserine (thiol)-lyase: ACIH2S_02230.
  Mannitol <=> D-Mannitol 1-phosphate. D-Mannitol 1-phosphate + H2O <=> Mannitol + Orthophosphate (R02167, EC 3.1.3.22). Catalysed by mannitol-1-/sugar-/sorbitol-6-phosphatase: ACIH2S_12205; mannitol-1-/sugar-/sorbitol-6-/2-deoxyglucose-6-phosphatase: hxpB (ACIH2S_07960).
  Arachidonate <=> Phosphatidylcholine. Phosphatidylcholine + H2O <=> 1-Acyl-sn-glycero-3-phosphocholine + Arachidonate (R01317, EC 3.1.1.4). Catalysed by phospholipase A1/A2: pldA.
  Nicotinamide-beta-riboside <=> Nicotinamide. Nicotinamide-beta-riboside + Orthophosphate <=> Nicotinamide + alpha-D-Ribose 1-phosphate (R02294, EC 2.4.2.1). Catalysed by purine-nucleoside phosphorylase: ACIH2S_19245; purine-nucleoside phosphorylase: deoD.
  Nicotinamide-beta-riboside <=> Nicotinamide D-ribonucleotide. Nicotinamide D-ribonucleotide + H2O <=> Nicotinamide-beta-riboside + Orthophosphate (R02323, EC 3.1.3.5). Catalysed by 5'-nucleotidase: ACIH2S_11345; 5'/3'-nucleotidase: surE; 5'-nucleotidase / UDP-sugar diphosphatase: ushA.
  Nicotinamide D-ribonucleotide <=> NAD+. NAD+ + H2O <=> AMP + Nicotinamide D-ribonucleotide (R00103, EC 3.6.1.22, 3.6.1.9). Catalysed by NAD+ diphosphatase: nudC; nucleoside triphosphate diphosphatase: mazG.
  Nicotinamide D-ribonucleotide <=> NAD+. ATP + Nicotinamide D-ribonucleotide <=> Diphosphate + NAD+ (R00137, EC 2.7.7.1, 2.7.7.18). Catalysed by nicotinate-nucleotide adenylyltransferase: nadD; HTH-type transcriptional regulator, transcriptional repressor of NAD biosynthesis genes: nadR.
  Nicotinamide D-ribonucleotide <=> Nicotinate D-ribonucleotide. Nicotinamide D-ribonucleotide + H2O <=> Nicotinate D-ribonucleotide + Ammonia (R02322, EC 3.5.1.42). Catalysed by nicotinamide-nucleotide amidase: pncC (ACIH2S_04755).
  Nicotinamide-beta-riboside <=> Nicotinamide D-ribonucleotide. ATP + Nicotinamide-beta-riboside <=> ADP + Nicotinamide D-ribonucleotide (R02324, EC 2.7.1.22). Catalysed by HTH-type transcriptional regulator, transcriptional repressor of NAD biosynthesis genes: nadR.
  Deoxycytidine <=> Deoxyuridine. Deoxycytidine + H2O <=> Deoxyuridine + Ammonia (R02485, EC 3.5.4.5). Catalysed by cytidine deaminase: cdd.
  Deoxyuridine <=> dUMP. ATP + Deoxyuridine <=> ADP + dUMP (R02099, EC 2.7.1.21). Catalysed by thymidine kinase: ACIH2S_10015.
  Deoxyuridine <=> dUMP. dUMP + H2O <=> Deoxyuridine + Orthophosphate (R02102, EC 3.1.3.5, 3.1.3.89). Catalysed by 5'-nucleotidase: ACIH2S_11345; 5'/3'-nucleotidase: surE; 5'-deoxynucleotidase: yfbR; 5'-nucleotidase / UDP-sugar diphosphatase: ushA.
  Deoxyuridine <=> Uracil. Deoxyuridine + Orthophosphate <=> Uracil + 2-Deoxy-D-ribose 1-phosphate (R02484, EC 2.4.2.3, 2.4.2.4, 2.4.2.1). Catalysed by uridine phosphorylase: udp; thymidine phosphorylase: deoA; purine-nucleoside phosphorylase: ACIH2S_19245; purine-nucleoside phosphorylase: deoD.
  (R)-Lactaldehyde <=> Methylglyoxal. (R)-Lactaldehyde + NAD+ <=> Methylglyoxal + NADH + H+ (R02527, EC 1.1.1.79). Catalysed by glyoxylate/hydroxypyruvate reductase: ghrA.
  (R)-S-Lactoylglutathione <=> Methylglyoxal. (R)-S-Lactoylglutathione <=> Glutathione + Methylglyoxal (R02530, EC 4.4.1.5). Catalysed by lactoylglutathione lyase: gloA (ACIH2S_08290).
  beta-D-Fructose 6-phosphate <=> alpha-D-Glucose 6-phosphate. alpha-D-Glucose 6-phosphate <=> beta-D-Fructose 6-phosphate (R02740, EC 5.3.1.9). Catalysed by glucose-6-phosphate isomerase: pgi.
  2-Deoxy-D-ribose 1-phosphate <=> 2-Deoxy-D-ribose 5-phosphate (R02749, EC 5.4.2.7). Catalysed by phosphopentomutase: deoB.
  2-Deoxy-D-ribose 5-phosphate <=> D-Glyceraldehyde 3-phosphate. 2-Deoxy-D-ribose 5-phosphate <=> D-Glyceraldehyde 3-phosphate + Acetaldehyde (R01066, EC 4.1.2.4). Catalysed by deoxyribose-phosphate aldolase: deoC (ACIH2S_02490), deoC (ACIH2S_03410).
  2-Deoxy-D-ribose 5-phosphate <=> Deoxyribose. 2-Deoxy-D-ribose 5-phosphate + ADP <=> Deoxyribose + ATP (R02750, EC 2.7.1.15, 2.7.1.229). Catalysed by ribokinase: rbsK.
  3-Oxoacyl-[acyl-carrier protein] <=> (3R)-3-Hydroxyacyl-[acyl-carrier protein]. (3R)-3-Hydroxyacyl-[acyl-carrier protein] + NADP+ <=> 3-Oxoacyl-[acyl-carrier protein] + NADPH + H+ (R02767, EC 1.1.1.100). Catalysed by 3-oxoacyl-[acyl-carrier protein] reductase: fabG.
  (3R)-3-Hydroxyacyl-[acyl-carrier protein] <=> trans-2,3-Dehydroacyl-[acyl-carrier protein]. (3R)-3-Hydroxyacyl-[acyl-carrier protein] <=> trans-2,3-Dehydroacyl-[acyl-carrier protein] + H2O (R10208, EC 4.2.1.59). Catalysed by 3-hydroxyacyl-[acyl-carrier protein] dehydratase / trans-2-decenoyl-[acyl-carrier protein] isomerase: fabA; 3-hydroxyacyl-[acyl-carrier-protein] dehydratase: fabZ.
  UDP-N-acetylmuramoyl-L-alanine <=> UDP-N-acetylmuramoyl-L-alanyl-D-glutamate. ATP + UDP-N-acetylmuramoyl-L-alanine + D-Glutamate <=> ADP + Orthophosphate + UDP-N-acetylmuramoyl-L-alanyl-D-glutamate (R02783, EC 6.3.2.9). Catalysed by UDP-N-acetylmuramoylalanine--D-glutamate ligase: murD (ACIH2S_14085).
  UDP-N-acetylmuramoyl-L-alanyl-gamma-D-glutamyl-L-lysine <=> UDPMurNAc(oyl-L-Ala-D-gamma-Glu-L-Lys-D-Ala-D-Ala). ATP + UDP-N-acetylmuramoyl-L-alanyl-gamma-D-glutamyl-L-lysine + D-Alanyl-D-alanine <=> ADP + Orthophosphate + UDPMurNAc(oyl-L-Ala-D-gamma-Glu-L-Lys-D-Ala-D-Ala) (R04573, EC 6.3.2.10). Catalysed by UDP-N-acetylmuramoyl-tripeptide--D-alanyl-D-alanine ligase: murF.
  UDPMurNAc(oyl-L-Ala-D-gamma-Glu-L-Lys-D-Ala-D-Ala) <=> MurAc(oyl-L-Ala-D-gamma-Glu-L-Lys-D-Ala-D-Ala)-diphospho-undecaprenol. UDPMurNAc(oyl-L-Ala-D-gamma-Glu-L-Lys-D-Ala-D-Ala) + di-trans,poly-cis-Undecaprenyl phosphate <=> UMP + MurAc(oyl-L-Ala-D-gamma-Glu-L-Lys-D-Ala-D-Ala)-diphospho-undecaprenol (R05629, EC 2.7.8.13). Catalysed by phospho-N-acetylmuramoyl-pentapeptide-transferase: mraY.
  MurAc(oyl-L-Ala-D-gamma-Glu-L-Lys-D-Ala-D-Ala)-diphospho-undecaprenol <=> Undecaprenyl-diphospho-N-acetylmuramoyl-(N-acetylglucosamine)-L-alanyl-gamma-D-glutamyl-L-lysyl-D-alanyl-D-alanine. MurAc(oyl-L-Ala-D-gamma-Glu-L-Lys-D-Ala-D-Ala)-diphospho-undecaprenol + UDP-N-acetyl-alpha-D-glucosamine <=> Undecaprenyl-diphospho-N-acetylmuramoyl-(N-acetylglucosamine)-L-alanyl-gamma-D-glutamyl-L-lysyl-D-alanyl-D-alanine + UDP (R05662, EC 2.4.1.227). Catalysed by UDP-N-acetylglucosamine--N-acetylmuramyl-(pentapeptide) pyrophosphoryl-undecaprenol N-acetylglucosamine transferase: murG.
  XTP <=> Xanthosine 5'-phosphate. XTP + H2O <=> Xanthosine 5'-phosphate + Diphosphate (R02720, EC 3.6.1.66). Catalysed by XTP/dITP diphosphohydrolase: rdgB.
  Pantetheine <=> Pantetheine 4'-phosphate. ATP + Pantetheine <=> ADP + Pantetheine 4'-phosphate (R02971, EC 2.7.1.33). Catalysed by type I pantothenate kinase: coaA.
  UDP-N-acetylmuramoyl-L-alanine <=> UDP-N-acetylmuramate. ATP + UDP-N-acetylmuramate + L-Alanine <=> ADP + Orthophosphate + UDP-N-acetylmuramoyl-L-alanine (R03193, EC 6.3.2.8). Catalysed by UDP-N-acetylmuramate--alanine ligase: murC (ACIH2S_14070).
  O-Acetyl-L-homoserine <=> L-Cystathionine. O-Acetyl-L-homoserine + L-Cysteine <=> L-Cystathionine + Acetate (R03217, EC 2.5.1.48). Catalysed by cystathionine gamma-synthase: metB.
  3-Hydroxyphenylacetate <=> 3,4-Dihydroxyphenylacetate. 3-Hydroxyphenylacetate + Oxygen + NADH + H+ <=> 3,4-Dihydroxyphenylacetate + NAD+ + H2O (R03299, EC 1.14.14.9). Catalysed by 4-hydroxyphenylacetate 3-monooxygenase: hpaB; flavin reductase (NADH): hpaC.
  2',3'-Cyclic AMP <=> 3'-AMP. 2',3'-Cyclic AMP + H2O <=> 3'-AMP (R03537, EC 3.1.4.16). Catalysed by 2',3'-cyclic-nucleotide 2'-phosphodiesterase / 3'-nucleotidase: ACIH2S_03740.
  3'-AMP <=> Adenosine. 3'-AMP + H2O <=> Adenosine + Orthophosphate (R01562, EC 3.1.3.6). Catalysed by 2',3'-cyclic-nucleotide 2'-phosphodiesterase / 3'-nucleotidase: ACIH2S_03740; 5'/3'-nucleotidase: surE.
  2',3'-Cyclic UMP <=> 3'-UMP. 2',3'-Cyclic UMP + H2O <=> 3'-UMP (R03538, EC 3.1.4.16). Catalysed by 2',3'-cyclic-nucleotide 2'-phosphodiesterase / 3'-nucleotidase: ACIH2S_03740.
  3'-UMP <=> Uridine. 3'-UMP + H2O <=> Uridine + Orthophosphate (R01877, EC 3.1.3.6). Catalysed by 2',3'-cyclic-nucleotide 2'-phosphodiesterase / 3'-nucleotidase: ACIH2S_03740; 5'/3'-nucleotidase: surE.
  Carbamate <=> Carbamoyl phosphate. ATP + Carbamate <=> ADP + Carbamoyl phosphate (R01395, EC 2.7.2.2, 6.3.5.5). Catalysed by carbamate kinase: ACIH2S_13620; carbamoyl-phosphate synthase large subunit: carB; carbamoyl-phosphate synthase small subunit: carA.
  L-Selenocysteine <=> L-Alanine + Hydrogen selenide. L-Selenocysteine + Reduced acceptor <=> Hydrogen selenide + L-Alanine + Acceptor (R03599, EC 4.4.1.16). Catalysed by cysteine desulfurase / selenocysteine lyase: sufS (ACIH2S_08195).
  Hydrogen selenide <=> Selenophosphoric acid. ATP + Hydrogen selenide + H2O <=> AMP + Selenophosphoric acid + Orthophosphate (R03595, EC 2.7.9.3). Catalysed by selenide, water dikinase: selD (ACIH2S_10065).
  Selenophosphoric acid <=> L-Selenocysteinyl-tRNA(Sec). L-Seryl-tRNA(Sec) + Selenophosphoric acid <=> L-Selenocysteinyl-tRNA(Sec) + Orthophosphate (R08219, EC 2.9.1.1). Catalysed by L-seryl-tRNA(Ser) seleniumtransferase: ACIH2S_16075, selA (ACIH2S_19275).
  Linoleate <=> Phosphatidylcholine. Phosphatidylcholine + H2O <=> 1-Acyl-sn-glycero-3-phosphocholine + Linoleate (R07064, EC 3.1.1.4). Catalysed by phospholipase A1/A2: pldA.
  Glutaminyl-tRNA <=> L-Glutamine. ATP + L-Glutamine + tRNA(Gln) <=> AMP + Diphosphate + Glutaminyl-tRNA (R03652, EC 6.1.1.18). Catalysed by glutaminyl-tRNA synthetase: glnS (ACIH2S_05230).
  2',3'-Cyclic CMP <=> 3'-CMP. 2',3'-Cyclic CMP + H2O <=> 3'-CMP (R03929, EC 3.1.4.16). Catalysed by 2',3'-cyclic-nucleotide 2'-phosphodiesterase / 3'-nucleotidase: ACIH2S_03740.
  3'-CMP <=> Cytidine. 3'-CMP + H2O <=> Cytidine + Orthophosphate (R02370, EC 3.1.3.6). Catalysed by 2',3'-cyclic-nucleotide 2'-phosphodiesterase / 3'-nucleotidase: ACIH2S_03740; 5'/3'-nucleotidase: surE.
  3-Hydroxyisovaleryl-CoA <=> 3-Methylcrotonyl-CoA. 3-Hydroxyisovaleryl-CoA <=> 3-Methylcrotonyl-CoA + H2O (R04137, EC 4.2.1.17). Catalysed by enoyl-CoA hydratase: paaF; 3-hydroxyacyl-CoA dehydrogenase / enoyl-CoA hydratase / 3-hydroxybutyryl-CoA epimerase: fadJ; 3-hydroxyacyl-CoA dehydrogenase / enoyl-CoA hydratase / 3-hydroxybutyryl-CoA epimerase / enoyl-CoA isomerase: fadB.
  2-Aminoethylphosphonate <=> Phosphonoacetaldehyde. 2-Aminoethylphosphonate + Pyruvate <=> Phosphonoacetaldehyde + L-Alanine (R04152, EC 2.6.1.37). Catalysed by 2-aminoethylphosphonate-pyruvate transaminase: phnW (ACIH2S_17610).
  (2S,3S)-3-Hydroxy-2-methylbutanoyl-CoA <=> 2-Methylacetoacetyl-CoA. (2S,3S)-3-Hydroxy-2-methylbutanoyl-CoA + NAD+ <=> 2-Methylacetoacetyl-CoA + NADH + H+ (R04203, EC 1.1.1.35). Catalysed by 3-hydroxyacyl-CoA dehydrogenase / enoyl-CoA hydratase / 3-hydroxybutyryl-CoA epimerase: fadJ; 3-hydroxyacyl-CoA dehydrogenase / enoyl-CoA hydratase / 3-hydroxybutyryl-CoA epimerase / enoyl-CoA isomerase: fadB.
  (2S,3S)-3-Hydroxy-2-methylbutanoyl-CoA <=> 2-Methylbut-2-enoyl-CoA. (2S,3S)-3-Hydroxy-2-methylbutanoyl-CoA <=> 2-Methylbut-2-enoyl-CoA + H2O (R04204, EC 4.2.1.17). Catalysed by enoyl-CoA hydratase: paaF; 3-hydroxyacyl-CoA dehydrogenase / enoyl-CoA hydratase / 3-hydroxybutyryl-CoA epimerase: fadJ; 3-hydroxyacyl-CoA dehydrogenase / enoyl-CoA hydratase / 3-hydroxybutyryl-CoA epimerase / enoyl-CoA isomerase: fadB.
  L-Selenocysteine <=> L-Selenocystathionine. O-Phosphorylhomoserine + L-Selenocysteine <=> L-Selenocystathionine + Orthophosphate (R04944, EC 2.5.1.48). Catalysed by cystathionine gamma-synthase: metB.
  L-Selenocystathionine <=> Selenohomocysteine. L-Selenocystathionine + H2O <=> Selenohomocysteine + Ammonia + Pyruvate (R04941, EC 4.4.1.13). Catalysed by cysteine-S-conjugate beta-lyase: metC.
  Selenohomocysteine <=> L-Selenomethionine. Selenohomocysteine + 5-Methyltetrahydropteroyltri-L-glutamate <=> L-Selenomethionine + Tetrahydropteroyltri-L-glutamate (R09365, EC 2.1.1.13, 2.1.1.14). Catalysed by 5-methyltetrahydrofolate--homocysteine methyltransferase: metH; 5-methyltetrahydropteroyltriglutamate--homocysteine methyltransferase: metE, ACIH2S_13605.
  L-Selenomethionine <=> Methaneselenol. L-Selenomethionine + H2O <=> Methaneselenol + Ammonia + 2-Oxobutanoate (R04770, EC 4.4.1.11). Catalysed by methionine-gamma-lyase: ACIH2S_15220.
  L-Selenomethionine <=> Selenomethionyl-tRNA(Met). ATP + L-Selenomethionine + tRNA(Met) <=> AMP + Diphosphate + Selenomethionyl-tRNA(Met) (R04773, EC 6.1.1.10). Catalysed by methionyl-tRNA synthetase: metG (ACIH2S_05755).
  L-Selenocysteine <=> L-Selenocystathionine. O-Succinyl-L-homoserine + L-Selenocysteine <=> L-Selenocystathionine + Succinate (R04946, EC 2.5.1.48). Catalysed by cystathionine gamma-synthase: metB.
  2',3'-Cyclic GMP <=> Guanosine 3'-phosphate. 2',3'-Cyclic GMP + H2O <=> Guanosine 3'-phosphate (R05135, EC 3.1.4.16). Catalysed by 2',3'-cyclic-nucleotide 2'-phosphodiesterase / 3'-nucleotidase: ACIH2S_03740.
  Guanosine 3'-phosphate <=> Guanosine. Guanosine 3'-phosphate + H2O <=> Guanosine + Orthophosphate (R02148, EC 3.1.3.6). Catalysed by 2',3'-cyclic-nucleotide 2'-phosphodiesterase / 3'-nucleotidase: ACIH2S_03740; 5'/3'-nucleotidase: surE.
  trans-3-Chloroallyl aldehyde <=> trans-3-Chloro-2-propene-1-ol. trans-3-Chloro-2-propene-1-ol + NAD+ <=> trans-3-Chloroallyl aldehyde + NADH + H+ (R05233, EC 1.1.1.1). Catalysed by acetaldehyde dehydrogenase / alcohol dehydrogenase: adhE.
  cis-3-Chloroallyl aldehyde <=> cis-3-Chloro-2-propene-1-ol. cis-3-Chloro-2-propene-1-ol + NAD+ <=> cis-3-Chloroallyl aldehyde + NADH + H+ (R05234, EC 1.1.1.1). Catalysed by acetaldehyde dehydrogenase / alcohol dehydrogenase: adhE.
  Reduced riboflavin <=> Riboflavin. Reduced riboflavin + NADP+ <=> Riboflavin + NADPH + H+ (R05707, EC 1.5.1.41). Catalysed by NAD(P)H-flavin reductase: fre.
  L-Allothreonine <=> Glycine. L-Allothreonine <=> Glycine + Acetaldehyde (R06171, EC 4.1.2.48). Catalysed by threonine aldolase: ACIH2S_09535, ACIH2S_16390.
  (R,R)-Tartaric acid <=> 2-Hydroxy-3-oxosuccinate. (R,R)-Tartaric acid + NAD+ <=> 2-Hydroxy-3-oxosuccinate + NADH + H+ (R06180, EC 1.1.1.93). Catalysed by tartrate dehydrogenase/decarboxylase / D-malate dehydrogenase: ACIH2S_02925.
  (6Z,9Z,12Z)-Octadecatrienoic acid <=> Linoleate. Linoleate + 2 Reduced ferredoxin + Oxygen + 2 H+ <=> (6Z,9Z,12Z)-Octadecatrienoic acid + 2 Oxidized ferredoxin + 2 H2O (R07063, EC 1.14.19.46). Catalysed by sn-1 linoleoyl-lipid 6-desaturase: ACIH2S_16805.
  1-(1-Alkenyl)-sn-glycero-3-phosphoethanolamine <=> O-1-Alk-1-enyl-2-acyl-sn-glycero-3-phosphoethanolamine. O-1-Alk-1-enyl-2-acyl-sn-glycero-3-phosphoethanolamine + H2O <=> 1-(1-Alkenyl)-sn-glycero-3-phosphoethanolamine + Carboxylate (R07379, EC 3.1.1.4). Catalysed by phospholipase A1/A2: pldA.
  (R)-Lipoate <=> Lipoyl-AMP. ATP + (R)-Lipoate <=> Diphosphate + Lipoyl-AMP (R07770, EC 6.3.1.20). Catalysed by lipoate---protein ligase: ACIH2S_08125.
  FADH2 <=> FAD. FADH2 + NAD+ <=> FAD + NADH + H+ (R09748, EC 1.5.1.36). Catalysed by flavin reductase (NADH): hpaC.
  Reduced riboflavin <=> Riboflavin. Reduced riboflavin + NAD+ <=> Riboflavin + NADH + H+ (R09750, EC 1.5.1.36, 1.5.1.41). Catalysed by flavin reductase (NADH): hpaC; NAD(P)H-flavin reductase: fre.
  L-Allothreonine <=> L-2-Amino-3-oxobutanoic acid. L-Allothreonine + NADP+ <=> L-2-Amino-3-oxobutanoic acid + NADPH + H+ (R10851, EC 1.1.1.381). Catalysed by 3-hydroxy acid dehydrogenase / malonic semialdehyde reductase: ydfG.
  (S)-2-Aminobutanoate <=> 2-Oxobutanoate. (S)-2-Aminobutanoate + 2-Oxoglutarate <=> 2-Oxobutanoate + L-Glutamate (R10991, EC 2.6.1.42). Catalysed by branched-chain amino acid aminotransferase: ACIH2S_18420.
  (S)-2-Aminobutanoate <=> gamma-L-Glutamyl-L-2-aminobutyrate. ATP + L-Glutamate + (S)-2-Aminobutanoate <=> ADP + Orthophosphate + gamma-L-Glutamyl-L-2-aminobutyrate (R10993, EC 6.3.2.2). Catalysed by glutamate---cysteine ligase: gshA.
  gamma-L-Glutamyl-L-2-aminobutyrate <=> Ophthalmate. ATP + gamma-L-Glutamyl-L-2-aminobutyrate + Glycine <=> ADP + Orthophosphate + Ophthalmate (R10994, EC 6.3.2.3). Catalysed by glutathione synthase: gshB.
  (R)-Lipoate <=> Enzyme N6-(lipoyl)lysine. ATP + (R)-Lipoate + [Lipoyl-carrier protein]-L-lysine <=> Protein N6-(lipoyl)lysine + AMP + Diphosphate (R11143, EC 6.3.1.20). Catalysed by lipoate---protein ligase: ACIH2S_08125.
  H. pylori KDO2-lipid IVA <=> Stearoyl-KDO2-lipid IVA. Octadecanoyl-[acyl-carrier protein] + H. pylori KDO2-lipid IVA <=> Stearoyl-KDO2-lipid IVA + Acyl-carrier protein (R12193, EC 2.3.1.-). Catalysed by Kdo2-lipid IVA lauroyltransferase/acyltransferase: ACIH2S_06810.
  Acyl-[acyl-carrier protein] <=> Acyl phosphate. Acyl-[acyl-carrier protein] + Orthophosphate <=> Acyl phosphate + Acyl-carrier protein (R12240, EC 2.3.1.274). Catalysed by phosphate acyltransferase: plsX (ACIH2S_11430).
  (R)-Lipoate <=> Lipoylprotein. ATP + (R)-Lipoate + Glycine cleavage system H <=> Lipoylprotein + AMP + Diphosphate (R12433, EC 6.3.1.20). Catalysed by lipoate---protein ligase: ACIH2S_08125.
  Dihydrolipoate <=> Dihydrolipoyl-AMP. ATP + Dihydrolipoate <=> Dihydrolipoyl-AMP + Diphosphate (R12434). Catalysed by lipoate---protein ligase: ACIH2S_08125.
  Acyl-[acyl-carrier protein] + Malonyl-[acyl-carrier protein] <=> 3-Oxoacyl-[acyl-carrier protein] + CO2 + Acyl-carrier protein (R02768, EC 2.3.1.179, 2.3.1.41). Catalysed by 3-oxoacyl-[acyl-carrier-protein] synthase I: fabB; 3-oxoacyl-[acyl-carrier-protein] synthase II: fabF.

[Other genes on the map]
  cydX (ACIH2S_05360): (GenBank) cytochrome bd-I oxidase subunit CydX [K00424; EC 7.1.1.7]
  atpB (ACIH2S_00250): (GenBank) F0F1 ATP synthase subunit A [K02108]
  atpF (ACIH2S_00240): (GenBank) F0F1 ATP synthase subunit B [K02109]
  atpE (ACIH2S_00245): (GenBank) F0F1 ATP synthase subunit C [K02110]
  atpA (ACIH2S_00230): (GenBank) F0F1 ATP synthase subunit alpha [K02111; EC 7.1.2.2, 7.2.2.1]
  atpD (ACIH2S_00220): (GenBank) F0F1 ATP synthase subunit beta [K02112; EC 7.1.2.2, 7.2.2.1]
  atpH (ACIH2S_00235): (GenBank) F0F1 ATP synthase subunit delta [K02113]
  ACIH2S_00215: F0F1 ATP synthase subunit epsilon [K02114]
  atpG (ACIH2S_00225): (GenBank) F0F1 ATP synthase subunit gamma [K02115]
  ACIH2S_03940: cytochrome o ubiquinol oxidase subunit III [K02299]
  ACIH2S_03935: cytochrome o ubiquinol oxidase subunit IV [K02300]
  nagB (ACIH2S_05210): (GenBank) glucosamine-6-phosphate deaminase [K02564; EC 3.5.99.6]
  rfaC (ACIH2S_19140): (GenBank) lipopolysaccharide heptosyltransferase RfaC [K02841; EC 2.4.99.23]
  rfaF (ACIH2S_19135): (GenBank) ADP-heptose--LPS heptosyltransferase RfaF [K02843; EC 2.4.99.24]
  ACIH2S_19185: glycosyltransferase family 4 protein [K02844; EC 2.4.1.-]
  rfaP (ACIH2S_19180): (GenBank) lipopolysaccharide core heptose(I) kinase RfaP [K02848; EC 2.7.1.235]
  rfaQ (ACIH2S_19190): (GenBank) lipopolysaccharide core heptosyltransferase RfaQ [K02849; EC 2.4.99.25]
  ACIH2S_19175: glycosyltransferase [K03275; EC 2.4.1.-]
  ftsI (ACIH2S_14105): (GenBank) peptidoglycan glycosyltransferase FtsI [K03587; EC 3.4.16.4]
  mtgA (ACIH2S_16120): (GenBank) monofunctional biosynthetic peptidoglycan transglycosylase [K03814; EC 2.4.99.28]
  ACIH2S_11340: NAD(P)/FAD-dependent oxidoreductase [K03885; EC 1.6.5.9]
  mrcB (ACIH2S_14825): (GenBank) bifunctional glycosyl transferase/transpeptidase [K05365; EC 2.4.99.28, 3.4.16.4]
  mrcA (ACIH2S_00460): (GenBank) peptidoglycan glycosyltransferase/peptidoglycan DD-transpeptidase MrcA [K05366; EC 2.4.99.28, 3.4.16.4]
  pbpC (ACIH2S_12715): (GenBank) peptidoglycan glycosyltransferase PbpC [K05367; EC 2.4.99.28]
  mrdA (ACIH2S_05020): (GenBank) peptidoglycan DD-transpeptidase MrdA [K05515; EC 3.4.16.4]
  dacA (ACIH2S_05005): (GenBank) D-alanyl-D-alanine carboxypeptidase DacA [K07258; EC 3.4.16.4]
  ACIH2S_05880: serine hydrolase [K07258; EC 3.4.16.4]
  dacB (ACIH2S_17850): (GenBank) serine-type D-Ala-D-Ala carboxypeptidase [K07259; EC 3.4.16.4, 3.4.21.-]
  ACIH2S_09195: pyridoxal phosphate-dependent decarboxylase family protein [K22330; EC 4.1.1.25]
  ACIH2S_17710: SCP2 domain-containing protein [K24843]

[Modules complete in this genome]
  Lysine biosynthesis, DAP dehydrogenase pathway, aspartate => lysine (M00526)
  Valine/isoleucine biosynthesis, pyruvate => valine / 2-oxobutanoate => isoleucine (M00019)
  Serine biosynthesis, glycerate-3P => serine (M00020)
  Cysteine biosynthesis, serine => cysteine (M00021)
  Shikimate pathway, phosphoenolpyruvate + erythrose-4P => chorismate (M00022)
  Phenylalanine biosynthesis, chorismate => phenylpyruvate => phenylalanine (M00024)
  Tyrosine biosynthesis, chorismate => HPP => tyrosine (M00025)
  Riboflavin biosynthesis, plants and bacteria, GTP => riboflavin/FMN/FAD (M00125)
  Tetrahydrofolate biosynthesis, GTP => THF (M00126)
  Fumarate reductase, prokaryotes (M00150)
  C10-C20 isoprenoid biosynthesis, bacteria (M00364)
  Histidine biosynthesis, PRPP => histidine (M00026)
  Ornithine biosynthesis, glutamate => ornithine (M00028)
  Thiamine biosynthesis, prokaryotes, AIR (+ DXP/tyrosine) => TMP/TPP (M00127)
  De novo purine biosynthesis, PRPP + glutamine => IMP (M00048)
  Adenine ribonucleotide biosynthesis, IMP => ADP,ATP (M00049)
  Guanine ribonucleotide biosynthesis, IMP => GDP,GTP (M00050)
  De novo pyrimidine biosynthesis, glutamine (+ PRPP) => UMP (M00051)
  Pyrimidine ribonucleotide biosynthesis, UMP => UDP/UTP,CDP/CTP (M00052)
  Deoxyribonucleotide biosynthesis, ADP/GDP/CDP/UDP => dATP/dGTP/dCTP/dUTP (M00053)
  beta-Oxidation, acyl-CoA synthesis (M00086)
  KDO2-lipid A biosynthesis, Raetz pathway, LpxL-LpxM type (M00060)
  CMP-KDO biosynthesis, ribulose-5P => CMP-KDO (M00063)
  ADP-LDmanHep biosynthesis, sedoheptulose-7P => ADP-LDmanHep (M00064)
  Cytochrome bd ubiquinol oxidase (M00153)
  Histidine degradation, histidine => N-formiminoglutamate => glutamate (M00045)
  NADH:quinone oxidoreductase, prokaryotes (M00144)
  Succinate dehydrogenase, prokaryotes (M00149)
  Citrate cycle, first carbon oxidation, oxaloacetate => 2-oxoglutarate (M00010)
  Citrate cycle, second carbon oxidation, 2-oxoglutarate => oxaloacetate (M00011)
  Glyoxylate cycle (M00012)
  Glycolysis, core module involving three-carbon compounds (M00002)
  Gluconeogenesis, oxaloacetate => fructose-6P (M00003)
  Pentose phosphate pathway (Pentose phosphate cycle) (M00004)
  PRPP biosynthesis, ribose-5P => PRPP (M00005)
  Pentose phosphate pathway, oxidative phase, glucose-6P => ribulose-5P (M00006)
  NAD biosynthesis, aspartate => quinolinate => NAD (M00115)
  Menaquinone biosynthesis, chorismate (+ polyprenyl-PP) => menaquinol (M00116)
  Ubiquinone biosynthesis, prokaryotes, chorismate (+ polyprenyl-PP) => ubiquinol (M00117)
  Glutathione biosynthesis, glutamate => glutathione (M00118)
  Pantothenate biosynthesis, valine/L-aspartate => pantothenate (M00119)
  Pentose phosphate pathway, non-oxidative phase, fructose-6P => ribose-5P (M00007)
  Entner-Doudoroff pathway, glucose-6P => glyceraldehyde-3P + pyruvate (M00008)
  Citrate cycle (TCA cycle, Krebs cycle) (M00009)
  Proline biosynthesis, glutamate => proline (M00015)
  Lysine biosynthesis, succinyl-DAP pathway, aspartate => lysine (M00016)
  Methionine biosynthesis, aspartate => homoserine => methionine (M00017)
  Threonine biosynthesis, aspartate => homoserine => threonine (M00018)
  Coenzyme A biosynthesis, pantothenate => CoA (M00120)
  Heme biosynthesis, plants and bacteria, glutamate => heme (M00121)
  Biotin biosynthesis, pimeloyl-ACP/CoA => biotin (M00123)
  Pyridoxal phosphate biosynthesis, erythrose-4P => pyridoxal-P (M00124)
  C5 isoprenoid biosynthesis, non-mevalonate pathway (M00096)
  Assimilatory sulfate reduction, sulfate => H2S (M00176)
  Homoprotocatechuate degradation, homoprotocatechuate => 2-oxohept-3-enedioate (M00533)
  Ascorbate degradation, ascorbate => D-xylulose-5P (M00550)
  Betaine biosynthesis, choline => betaine (M00555)
  Glycine cleavage system (M00621)
  Und-P-alpha-L-Ara4N biosynthesis, UDP-Glc => UDP-L-Ara4FN => Und-P-alpha-L-Ara4N (M00761)
  Cytochrome o ubiquinol oxidase (M00417)
  Isoleucine biosynthesis, threonine => 2-oxobutanoate => isoleucine (M00570)
  F-type ATPase, prokaryotes and chloroplasts (M00157)
  Phosphate acetyltransferase-acetate kinase pathway, acetyl-CoA => acetate (M00579)
  Leucine biosynthesis, 2-oxoisovalerate => 2-oxoisocaproate (M00432)
  Fatty acid biosynthesis, initiation (M00082)
  Fatty acid biosynthesis, elongation (M00083)
  CAM (Crassulacean acid metabolism), dark (M00168)
  Pyruvate oxidation, pyruvate => acetyl-CoA (M00307)
  beta-Oxidation (M00087)
  Phosphatidylethanolamine (PE) biosynthesis, PA => PS => PE (M00093)
  Arginine biosynthesis, ornithine => arginine (M00844)
  Siroheme biosynthesis, glutamyl-tRNA => siroheme (M00846)
  Lipoic acid biosynthesis, plants and bacteria, octanoyl-ACP => dihydrolipoyl-E2/H (M00881)
  Molybdenum cofactor biosynthesis, GTP => molybdenum cofactor (M00880)
  Phenylacetate degradation, phenylaxetate => acetyl-CoA/succinyl-CoA (M00878)
  Pyrimidine deoxyribonucleotide biosynthesis, UDP => dTTP (M00938)
  Proline degradation, proline => glutamate (M00970)
  UDP-GlcNAc biosynthesis, prokaryotes, Fru-6P => UDP-GlcNAc (M00909)
  Ubiquinone biosynthesis, O2-independent, prokaryotes, chorismate (+ polyprenyl-PP) => ubiquinol (M00989)
  UDP-MurNAc biosynthesis, Fru-6P => UDP-MurNAc (M00995)
  PreQ1 biosynthesis, GTP => 7-Aminomethyl-7-deazaguanine (M00988)
  UDP-GlcA/GalA biosynthesis, UDP-Glc => UDP-GlcA => UDP-GalA (M00999)
  UDP-ManNAcA biosynthesis, UDP-GlcNAc => UDP-ManNAcA (M01014)
  dTDP-D-Fuc4NAc biosynthesis, Glc-1P => dTDP-D-Fuc4NAc (M01025)
  Methylcitrate cycle (M00982)
